One subsystem of AGORA2 Salmonella enterica subsp enterica serovar Enteritidis str CVM 69 4941, a genome-scale metabolic model of Salmonella enterica subsp enterica serovar Enteritidis str CVM 69 4941, version 2.01: 10 reactions and 10 genes.

- (S)-3-hydroxybutanoyl-CoA(4-) <=> (R)-3-hydroxybutanoyl-CoA(4-) in the cytosol. (S)-3-Hydroxybutanoyl-coa[c] 3-epimerase (EC 5.1.2.3), encoded by SEEE4941_RS27120 or SEEE4941_RS25755.
- (R)-3-hydroxybutyrate + NAD+ <=> Acetoacetate + H+ + NADH in the cytosol. (R)-3-Hydroxybutanoate:NAD+ oxidoreductase (EC 1.1.1.30), encoded by SEEE4941_RS45150.
- Acetoacetyl-CoA + Acetate <=> Acetoacetate + Acetyl-CoA in the cytosol. Acetyl-CoA:acetoacetyl-CoA transferase, reversible (EC 2.8.3.8), encoded by SEEE4941_RS38200 and SEEE4941_RS38200.
- 4-Hydroxybutanoate + Acetyl-CoA <=> 4-Hydroxybutyryl-CoA + Acetate in the cytosol. acetyl-CoA: 4-hydroxybutanoate CoA transferase (EC 2.8.3.-), encoded by SEEE4941_RS41515.
- Acetate + Butanoyl-CoA <=> Acetyl-CoA + Butyrate in the cytosol. Acetyl-CoA:butyrate-CoA transferase, reversible (EC 2.8.3.8), encoded by SEEE4941_RS38200 and SEEE4941_RS38200.
- FAD + glutaryl-CoA(5-) + H+ => crotonoyl-CoA(4-) + CO2 + FADH2 in the cytosol. glutaryl-CoA dehydrogenase (EC 1.3.8.6), no gene assigned.
- crotonoyl-CoA(4-) + H+ + NADH <=> Butanoyl-CoA + NAD+ in the cytosol. acyl-CoA dehydrogenase (butanoyl-CoA) (EC 1.3.8.1), encoded by SEEE4941_RS30825.
- Hydroxymethylglutaryl-CoA => Acetoacetate + Acetyl-CoA in the cytosol. Hydroxymethylglutaryl-CoA lyase (EC 4.1.3.4), encoded by SEEE4941_RS41505.
- H2O + NAD+ + Succinic semialdehyde <=> 2 H+ + NADH + Succinate in the cytosol. succinate-semialdehyde dehydrogenase (NAD), reversible (EC 1.2.1.16, 1.2.1.24), encoded by SEEE4941_RS32570 or SEEE4941_RS26685.
- H2O + NADP+ + Succinic semialdehyde <=> 2 H+ + NADPH + Succinate in the cytosol. succinate-semialdehyde dehydrogenase (NADP), reversible (EC 1.2.1.16), encoded by SEEE4941_RS44530.

Genes: SEEE4941_RS27120, SEEE4941_RS25755, SEEE4941_RS38200, SEEE4941_RS41515, SEEE4941_RS30825, SEEE4941_RS45150, SEEE4941_RS41505, SEEE4941_RS32570, SEEE4941_RS26685, SEEE4941_RS44530

Subsystem: Butanoate metabolism